L_lactis_fbc_delGLNS_delGLUSx_delGLUSy (behzadk/ParaGEM): Cofactor and Prosthetic Group Biosynthesis
Organism: an organism or community that the file does not name
64 reactions and 56 genes.
The model file names no subsystems; reactions are grouped by the subsystem or pathway that their identifiers have in BiGG, VMH, KEGG or MetaCyc, so a group may be only a fragment of its pathway.

- Apoprotein + CoA => Acyl carrier protein + H+ + Adenosine 3',5'-bisphosphate in the cytosol. Acyl-carrier protein synthase (EC 2.7.8.7), encoded by AAK04941_1.
- Chorismate + L-Glutamine => 4-amino-4-deoxychorismate + L-Glutamate in the cytosol. 4-amino-4-deoxychorismate synthase (EC 2.6.1.85), encoded by AAK05412_1 and AAK05413_1.
- 4-amino-4-deoxychorismate => 4-Aminobenzoate + H+ + Pyruvate in the cytosol. 4-aminobenzoate synthase (EC 4.1.3.38), encoded by AAK04733_1.
- Glyceraldehyde 3-phosphate + H+ + Pyruvate => CO2 + 1-deoxy-D-xylulose 5-phosphate in the cytosol. 1-deoxy-D-xylulose 5-phosphate synthase (EC 2.2.1.7), encoded by AAK05579_1 or AAK05771_1.
- 1-deoxy-D-xylulose 5-phosphate + NAD+ + O-Phospho-4-hydroxy-L-threonine => CO2 + H+ + 2 H2O + NADH + Pyridoxine 5'-phosphate + Phosphate in the cytosol. Pyridoxine 5'-phosphate synthase, no gene assigned.
- NAD+ + Pyridoxine 5'-phosphate => H+ + NADH + Pyridoxal 5'-phosphate in the cytosol. Pyridoxine 5'-phosphate oxidase (anaerboic, no gene assigned.
- D-Alanine + Pyridoxal 5'-phosphate => Pyridoxamine 5'-phosphate + Pyruvate in the cytosol. D-alanine transaminase, encoded by AAK04699_1.
- H2O + Pyridoxamine 5'-phosphate => Phosphate + Pyridoxamine in the cytosol. Hypothetical enyme (EC 3.1.3.74), encoded by AAK05241_1.
- H2O + O2 + Pyridoxamine 5'-phosphate => Hydrogen peroxide + Ammonium + Pyridoxal 5'-phosphate in the cytosol. Pyridoxamine 5'-phosphate oxidase (EC 1.4.3.5), no gene assigned.
- L-Alanine + Pyridoxal 5'-phosphate => Pyridoxamine 5'-phosphate + Pyruvate in the cytosol. Alanine transaminase, encoded by AAK04699_1.
- ATP + Dihydropteroate + L-Glutamate => ADP + 7,8-Dihydrofolate + H+ + Phosphate in the cytosol. Dihydrofolate synthase (EC 6.3.2.17), encoded by AAK05253_1 or AAK05255_1.
- 7,8-Dihydrofolate + H+ + NADPH <=> NADP+ + 5,6,7,8-Tetrahydrofolate in the cytosol. Dihydrofolate reductase (EC 1.5.1.3), encoded by AAK05248_1 or AAK06058_1.
- L-Glutamate + 2-Oxo-3-hydroxy-4-phosphobutanoate <=> 2-Oxoglutarate + O-Phospho-4-hydroxy-L-threonine in the cytosol. O-Phospho-4-hydroxy-L-threonine:2-oxoglutarate aminotransferase (EC 2.6.1.52), encoded by AAK04701_1.
- H2O + O-Phospho-4-hydroxy-L-threonine => 4-Hydroxy-L-threonine + Phosphate in the cytosol. 4-Hydroxy-L-threonine synthase (EC 4.2.3.1), encoded by AAK06201_1.
- 4-Hydroxy-L-threonine + ATP => ADP + H+ + O-Phospho-4-hydroxy-L-threonine in the cytosol. 4-Hydroxy-L-threonine kinase (EC 2.7.1), no gene assigned.
- 2-Demethylmenaquinol 8 + S-Adenosyl-L-methionine => S-Adenosyl-L-homocysteine + H+ + Menaquinol 8 in the cytosol. S-adenosylmethione:2-demthylmenaquinole methyltransferase (menaquinone 8) (EC 2.1.1.163), no gene assigned.
- 5-Amino-6-(5'-phosphoribosylamino)uracil + H+ + NADPH => 5-Amino-6-(5'-phosphoribitylamino)uracil + NADP+ in the cytosol. 5-amino-6-(5-phosphoribosylamino)uracil reductase (EC 1.1.1.193), encoded by AAK05091_1.
- 5-Amino-6-(5'-phosphoribitylamino)uracil + H2O => 4-(1-D-Ribitylamino)-5-aminouracil + Phosphate in the cytosol. Pyrimidine phosphatase (EC 3.1.3.-), no gene assigned.
- 4-(1-D-Ribitylamino)-5-aminouracil + 3,4-dihydroxy-2-butanone 4-phosphate => 6,7-Dimethyl-8-(1-D-ribityl)lumazine + 2 H2O + Phosphate in the cytosol. Riboflavin synthase (EC 2.5.1.78), encoded by AAK05094_1 or (AAK05092_1 and AAK05094_1).
- 2 6,7-Dimethyl-8-(1-D-ribityl)lumazine => 4-(1-D-Ribitylamino)-5-aminouracil + Riboflavin in the cytosol. Riboflavin synthase (EC 2.5.1.9), encoded by AAK05094_1 or (AAK05092_1 and AAK05094_1).
- ATP + Riboflavin => ADP + FMN + H+ in the cytosol. Riboflavin kinase (EC 2.7.1.26), encoded by AAK05225_1.
- ATP + FMN + H+ => FAD + Diphosphate in the cytosol. FMN adenylyltransferase (EC 2.7.7.2), encoded by AAK05225_1.
- FMN + H+ + NADH => Reduced FMN + NAD+ in the cytosol. FMN reductase (EC 1.5.1.42), encoded by AAK05793_1.
- D-Ribulose 5-phosphate => 3,4-dihydroxy-2-butanone 4-phosphate + Formate + H+ in the cytosol. 3,4-Dihydroxy-2-butanone-4-phosphate synthase (EC 4.1.99.12), encoded by AAK05093_1.
- D-Erythrose 4-phosphate + H2O + NAD+ <=> 4-Phospho-D-erythronate + 2 H+ + NADH in the cytosol. Erythrose 4-phosphate dehydrogenase (EC 1.2.1.72), no gene assigned.
- 4-Phospho-D-erythronate + NAD+ <=> H+ + NADH + 2-Oxo-3-hydroxy-4-phosphobutanoate in the cytosol. Erythronate 4-phosphate (4per) dehydrogenase (EC 1.1.1.290), no gene assigned.
- Oxidized glutathione + H+ + NADPH <=> 2 Reduced glutathione + NADP+ in the cytosol. Glutathione oxidoreductase (EC 1.8.1.7), encoded by AAK04944_1 or AAK06150_1.
- GTP + H2O => 2-Amino-4-hydroxy-6-(erythro-1,2,3-trihydroxypropyl)dihydropteridine triphosphate + Formate + H+ in the cytosol. GTP cyclohydrolase I (EC 3.5.4.16), encoded by AAK05252_1.
- 2-Amino-4-hydroxy-6-(erythro-1,2,3-trihydroxypropyl)dihydropteridine triphosphate + H2O => Dihydroneopterin monophosphate + H+ + Diphosphate in the cytosol. Dihydroneopterin triphosphate pyrophosphatase (EC 3.6.1.67), encoded by AAK04659_1 or AAK05906_1.
- Dihydroneopterin monophosphate + H2O => Dihydroneopterin + Phosphate in the cytosol. Dihydroneopterin monophosphate dephosphorylase (EC 3.6.1.-), encoded by AAK04659_1 or AAK05906_1.
- ATP + GTP => AMP + Guanosine 3'-diphosphate 5'-triphosphate + H+ in the cytosol. GTP diphosphokinase (EC 2.7.6.5), encoded by AAK04204_1 or AAK04460_1.
- Guanosine 3'-diphosphate 5'-triphosphate + H2O => GTP + Diphosphate in the cytosol. Guanosine 3'-diphosphate 5'-triphosphate 3'-diphosphatase (EC 3.1.7.2), no gene assigned.
- 4-Methyl-5-(2-hydroxyethyl)-thiazole + ATP => 4-Methyl-5-(2-phosphoethyl)-thiazole + ADP + H+ in the cytosol. Hydroxyethylthiazole kinase (EC 2.7.1.50), encoded by AAK05362_1.
- 2-Methyl-4-amino-5-hydroxymethylpyrimidine diphosphate + 4-Methyl-5-(2-phosphoethyl)-thiazole + H+ => Diphosphate + Thiamin monophosphate in the cytosol. Thiamine-phosphate diphosphorylase (EC 2.5.1.3), encoded by AAK05360_1 or AAK05361_1.
- ATP + Thiamin monophosphate => ADP + Thiamine diphosphate in the cytosol. Thiamine-phosphate kinase (EC 2.7.4.16), encoded by AAK04477_1.
- 4-Amino-5-hydroxymethyl-2-methylpyrimidine + ATP => 4-Amino-2-methyl-5-phosphomethylpyrimidine + ADP + H+ in the cytosol. Hydroxymethylpyrimidine kinase (ATP) (EC 2.7.1.49), encoded by AAK04585_1 or AAK05361_1.
- 4-Amino-2-methyl-5-phosphomethylpyrimidine + ATP => 2-Methyl-4-amino-5-hydroxymethylpyrimidine diphosphate + ADP in the cytosol. Phosphomethylpyrimidine kinase (EC 2.7.4.7), encoded by AAK04585_1 or AAK05361_1.
- 2-Methyl-4-amino-5-hydroxymethylpyrimidine diphosphate + H2O => 4-Amino-2-methyl-5-phosphomethylpyrimidine + H+ + Phosphate in the cytosol. 2-Methyl-4-amino-5-hydroxymethylpyrimidine diphosphatase, encoded by AAK04835_1 or AAK04990_1.
- Chorismate <=> Isochorismate in the cytosol. Isochorismate synthase (EC 5.4.4.2), encoded by AAK04830_1.
- Isopentenyl diphosphate <=> Dimethylallyl diphosphate in the cytosol. Isopentenyl-diphosphate D-isomerase (EC 5.3.3.2), encoded by AAK04505_1.
- Dimethylallyl diphosphate + Isopentenyl diphosphate => Geranyl diphosphate + Diphosphate in the cytosol. Dimethylallyltranstransferase (EC 2.5.1.1), encoded by AAK04955_1.
- Geranyl diphosphate + Isopentenyl diphosphate => Farnesyl diphosphate + Diphosphate in the cytosol. Geranyltranstransferase (EC 2.5.1.10), encoded by AAK04955_1.
- Farnesyl diphosphate + 5 Isopentenyl diphosphate => All-trans-Octaprenyl diphosphate + 5 Diphosphate in the cytosol. Octaprenyl pyrophosphate synthase (EC 2.5.1.90), no gene assigned.
- 1,4-Dihydroxy-2-naphthoate + All-trans-Octaprenyl diphosphate => 2-Demethylmenaquinone 8 + CO2 + H+ + Diphosphate in the cytosol. 1,4-dihydroxy-2-naphthoate octaprenyltransferase, no gene assigned.
- 2-Demethylmenaquinone 8 + S-Adenosyl-L-methionine => S-Adenosyl-L-homocysteine + H+ + Menaquinone 8 in the cytosol. S-adenosylmethione:2-demethylmenaquinone methyltransferase, no gene assigned.
- L-Aspartate + Menaquinone 8 => H+ + Iminoaspartate + Menaquinol 8 in the cytosol. L-aspartate oxidase, no gene assigned.
- Dihydroxyacetone phosphate + Iminoaspartate => 2 H2O + Phosphate + Quinolinate in the cytosol. Quinolinate synthase (EC 2.5.1.72), no gene assigned.
- 2 H+ + 5-Phospho-alpha-D-ribose 1-diphosphate + Quinolinate => CO2 + Nicotinate D-ribonucleotide + Diphosphate in the cytosol. Nicotinate-nucleotide diphosphorylase (carboxylating) (EC 2.4.2.19), no gene assigned.
- H2O + NAD+ => AMP + 2 H+ + NMN in the cytosol. NAD diphosphatase (EC 3.6.1.9), encoded by AAK04517_1 or AAK05183_1.
- ATP + H+ + NMN => NAD+ + Diphosphate in the cytosol. Nicotinamide-nucleotide adenylyltransferase (EC 2.7.7.18), encoded by AAK05197_1 or AAK06085_1.
- ATP + NAD+ => ADP + H+ + NADP+ in the cytosol. NAD kinase (EC 2.7.1.23), encoded by AAK04461_1.
- ATP + Deamino-NAD+ + Ammonium => AMP + H+ + NAD+ + Diphosphate in the cytosol. NAD synthase (nh3) (EC 6.3.1.5), encoded by AAK04935_1 or AAK05200_1.
- H2O + Nicotinamide => Nicotinate + Ammonium in the cytosol. Nicotinamidase (EC 3.5.1.19), encoded by AAK04367_1 or AAK05041_1 or AAK06152_1.
- ATP + (R)-Pantothenate => D-4'-Phosphopantothenate + ADP + H+ in the cytosol. Pantothenate kinase (EC 2.7.1.33), encoded by AAK05542_1 or AAK05758_1.
- D-4'-Phosphopantothenate + CTP + L-Cysteine => N-((R)-4-Phosphopantothenoyl)-L-cysteine + CMP + H+ + Diphosphate in the cytosol. Phosphopantothenate-cysteine ligase (EC 6.3.2.5), encoded by AAK04670_1 or AAK04671_1.
- N-((R)-4-Phosphopantothenoyl)-L-cysteine + H+ => CO2 + Pantetheine 4'-phosphate in the cytosol. Phosphopantothenoylcysteine decarboxylase (EC 4.1.1.36), encoded by AAK04670_1 or AAK04671_1.
- ATP + H+ + Pantetheine 4'-phosphate => Dephospho-CoA + Diphosphate in the cytosol. Pantetheine-phosphate adenylyltransferase (EC 2.7.7.3), encoded by AAK06260_1.
- ATP + Dephospho-CoA => ADP + CoA + H+ in the cytosol. Dephospho-CoA kinase (EC 2.7.1.24), encoded by AAK04763_1.
- ATP + Pyridoxal => ADP + H+ + Pyridoxal 5'-phosphate in the cytosol. Pyridoxal kinase (EC 2.7.1.35), no gene assigned.
- ATP + N Ribosylnicotinamide C11H15N2O5 => ADP + H+ + NMN in the cytosol. Ribosylnicotinamide kinase (EC 2.7.1.22), encoded by AAK06085_1.
- 2-Succinyl-6-hydroxy-2,4-cyclohexadiene-1-carboxylate => H2O + O-Succinylbenzoate in the cytosol. O-succinylbenzoate-CoA synthase (EC 4.2.1.113), encoded by AAK04825_1.
- ATP + CoA + O-Succinylbenzoate => AMP + Diphosphate + O-Succinylbenzoyl-CoA in the cytosol. O-succinylbenzoate-CoA ligase (EC 6.2.1.26), encoded by AAK04826_1.
- O-Succinylbenzoyl-CoA => CoA + 1,4-Dihydroxy-2-naphthoate in the cytosol. Naphthoate synthase (EC 4.1.3.36), encoded by AAK04827_1.
- L-Aspartate + Fumarate => H+ + Iminoaspartate + Succinate in the cytosol. L-aspartate oxidase (EC 1.5.99), no gene assigned.

Genes: AAK04835_1, AAK04990_1, AAK06201_1, AAK04941_1, AAK04733_1, AAK05412_1, AAK05413_1, AAK04699_1, AAK05091_1, AAK05093_1, AAK05248_1, AAK06058_1, AAK05253_1, AAK05255_1, AAK04955_1, AAK04659_1, AAK05906_1, AAK04763_1, AAK05579_1, AAK05771_1, AAK05225_1, AAK05793_1, AAK04944_1, AAK06150_1, AAK05252_1, AAK04204_1, AAK04460_1, AAK05362_1, AAK04585_1, AAK05361_1, AAK05241_1, AAK04830_1, AAK04505_1, AAK04517_1, AAK05183_1, AAK04461_1, AAK04935_1, AAK05200_1, AAK05197_1, AAK06085_1, AAK04367_1, AAK05041_1, AAK06152_1, AAK04827_1, AAK04701_1, AAK05542_1, AAK05758_1, AAK04670_1, AAK04671_1, AAK06260_1, AAK05094_1, AAK05092_1, AAK04826_1, AAK04825_1, AAK04477_1, AAK05360_1